EMBL GEMs Dorea formicigenerans ATCC 27755, a genome-scale metabolic model of Dorea formicigenerans ATCC 27755: subsystems with one or two reactions
The model file names no subsystems; reactions are grouped by the subsystem or pathway that their identifiers have in BiGG, VMH, KEGG or MetaCyc, so a group may be only a fragment of its pathway.

Nucleotide Metabolism
1. Adenylate kinase (Inorganic triphosphate) (ADK2), EC 2.7.4.3
   AMP + Inorganic triphosphate ⇌ ADP + Diphosphate  (cytosol)
   Genes: NQ560_RS01885 [WP_005332354_1]
2. CTP synthase  NH3 (CTPS1), EC 6.3.4.2
   ATP + Ammonium + UTP → ADP + CTP + 2 H+ + Phosphate  (cytosol)
   Genes: NQ560_RS09435 [WP_005331366_1]

Nucleotides
1. Adenylate kinase (d form) (ADKd)
   DAMP + DATP ⇌ 2 DADP  (cytosol)
   Genes: NQ560_RS01885 [WP_005332354_1]

Thiamine metabolism
1. 4 amino 5 hydroxymethyl 2 methylpyrimidine synthetase (AHMMPS)
   5-amino-1-(5-phospho-D-ribosyl)imidazole + 2 H+ → 4-Amino-5-hydroxymethyl-2-methylpyrimidine + Glycolaldehyde + Phosphate  (cytosol)
   Genes: thiC [WP_005336130_1]

IMP Biosynthesis
1. Phosphoribosylaminoimidazole carboxylase (AIRCr), EC 4.1.1.21
   5-amino-1-(5-phospho-D-ribosyl)imidazole + CO2 ⇌ 5-amino-1-(5-phospho-D-ribosyl)imidazole-4-carboxylate + H+  (cytosol)
   Genes: purE [WP_005334457_1]

Glycerolipid metabolism
1. Alcohol dehydrogenase  glycerol  NADP (ALCD19y), EC 1.1.1.72
   D-Glyceraldehyde + H+ + Nicotinamide adenine dinucleotide phosphate - reduced → Glycerol + Nicotinamide adenine dinucleotide phosphate  (cytosol)
   Genes: NQ560_RS08755 [WP_005331084_1]

Tryptophan metabolism
1. Aldehyde dehydrogenase (indole-3-acetaldehyde, NAD) (ALDD20x), EC 1.2.1.3
   H2O + Nicotinamide adenine dinucleotide + Indole 3 acetaldehyde → 2 H+ + Nicotinamide adenine dinucleotide - reduced + Indole 3 acetate  (cytosol)
2. Tryptophan transaminase (TRPTA), EC 2.6.1.27
   2-Oxoglutarate + L-Tryptophan ⇌ L-Glutamate + Indolepyruvate  (cytosol)
   Genes: NQ560_RS08380 [WP_005330296_1] or NQ560_RS00600 [WP_005331879_1]

ATP-driven transport
1. L-arginine transport via ABC system (ARGabc), EC 3.6.3.21
   ATP [cytosol] + H2O [cytosol] + L-Arginine [extracellular space] → ADP [cytosol] + L-Arginine [cytosol] + H+ [cytosol] + Phosphate [cytosol]
   Genes: NQ560_RS02030 [WP_005332291_1] and NQ560_RS02025 [WP_005332292_1] and NQ560_RS02020 [WP_005332294_1]

Aromatic Compound degradation
1. Benzoate CoA ligase (BCOALIG), EC 6.2.1.25
   ATP + Coenzyme A + 4 H+ + Benzoate → AMP + Diphosphate + Benzoyl-CoA  (cytosol)
2. Benzoylsuccinyl-CoA thiolase (BSCT)
   Coenzyme A + 4 H+ + O-Succinylbenzoyl-CoA ⇌ Succinyl-CoA + Benzoyl-CoA  (cytosol)

Alternate Carbon and Nitrogen source, Amines and Polyamines Metabolism
1. Betaine-aldehyde dehydrogenase (BETALDHy), EC 1.2.1.8
   Betaine aldehyde + H2O + Nicotinamide adenine dinucleotide phosphate → Glycine betaine + 2 H+ + Nicotinamide adenine dinucleotide phosphate - reduced  (cytosol)

Coenzymes and prosthetic groups
1. Biotin synthase (BTS_1), EC 2.8.1.6
   Dethiobiotin + 2 Sulfur → Biotin + H+ + Hydrogen sulfide  (cytosol)
   Genes: bioB [WP_005335570_1]

Oxidative Phosphorylation
1. Calcium transport via ABC system (CA2abc), EC 3.6.3.8
   ATP [cytosol] + H2O [cytosol] + Calcium [extracellular space] → ADP [cytosol] + Calcium [cytosol] + H+ [cytosol] + Phosphate [cytosol]
   Genes: NQ560_RS00305 [WP_005331780_1]
2. Thioredoxin reductase (NADPH) (TRDR), EC 1.8.1.9
   H+ + Nicotinamide adenine dinucleotide phosphate - reduced + Oxidized thioredoxin → Nicotinamide adenine dinucleotide phosphate + Reduced thioredoxin  (cytosol)
   Genes: NQ560_RS05525 [WP_005330449_1] or trxB [WP_005330451_1] or trxB [WP_005333855_1] or NQ560_RS14595 [WP_005335076_1] or NQ560_RS04615 [WP_005335364_1]

Other function
1. Choline dehydrogenase  FAD dependent (CHOLD2), EC 1.1.99.1
   Choline + Flavin adenine dinucleotide oxidized → Betaine aldehyde + Flavin adenine dinucleotide reduced  (cytosol)
   Genes: WP_005331503.1

Other Amino Acid Metabolism
1. D amino acid oxidase (DALAOX), EC 1.4.3.3
   D-Alanine + H2O + O2 → Hydrogen peroxide + Ammonium + Pyruvate  (cytosol)
   Genes: NQ560_RS08140 [WP_005332569_1]

Folate biosynthesis
1. Dihydroneopterin aldolase (DHNPA_1)
   Dihydroneopterin → Glycolaldehyde + 2 Amino 4 hydroxy 6 hydroxymethyl 7 8 dihydropteridine  (cytosol)
   Genes: folK [WP_005333706_1]
2. Dihydropteroate synthase (DHPS)
   4-Aminobenzoate + 2 Amino 4 hydroxy 6 hydroxymethyl 7 8 dihydropteridine → Dihydropteroate + H2O  (cytosol)
   Genes: folP [WP_005333704_1]

Pyrimidine catabolism
1. Dihydropyrimidinase (5,6-dihydrouracil) (DHPM1), EC 3.5.2.2
   5,6-dihydrouracil + H2O → H+ + N-Carbamoyl-beta-alanine  (cytosol)
   Genes: NQ560_RS12475 [WP_005333613_1]
2. B-ureidopropionase (UPPN), EC 3.5.1.6
   2 H+ + H2O + N-Carbamoyl-beta-alanine → Beta-Alanine + CO2 + Ammonium  (cytosol)
   Genes: NQ560_RS08145 [WP_040015436_1]

Riboflavin metabolism
1. GTP cyclohydrolase II (GTPCII)
   GTP + 3 H2O → Formate + 2 H+ + Diphosphate + 2 5 Diamino 6 hydroxy 4 5 phosphoribosylamino pyrimidine  (cytosol)
   Genes: NQ560_RS04290 [WP_005330652_1]
2. Diaminohydroxyphosphoribosylaminopyrimidine deaminase (DHPPDA)
   H+ + H2O + 2 5 Diamino 6 hydroxy 4 5 phosphoribosylamino pyrimidine → 5-Amino-6-(5'-phosphoribosylamino)uracil + Ammonium  (cytosol)
   Genes: ribD [WP_040015246_1]

Fatty Acid Degradation
1. Fatty acid  CoA ligase  tetradecanoate (FACOAL140)
   ATP + Coenzyme A + Tetradecanoate (n-C14:0) → AMP + Diphosphate + Tetradecanoyl-CoA (n-C14:0CoA)  (cytosol)
   Genes: NQ560_RS09440 [WP_005331377_1] or NQ560_RS10030 [WP_040015552_1]

Fructose and mannose metabolism
1. D Fructose 1 phosphate D glyceraldehyde 3 phosphate lyase (FBA2), EC 4.1.2.13
   D-Fructose 1-phosphate ⇌ Dihydroxyacetone phosphate + D-Glyceraldehyde  (cytosol)
   Genes: fba [WP_040015379_1]

Wood Ljungadhl Pathway
1. Formate Dehydrogenase(Ferredoxin dependent) (FDH7)
   CO2 + H+ + Ferredoxin (reduced form 4:2) → Formate + Ferredoxin (oxidized form 4:2)  (cytosol)
   Genes: fdhF [WP_081445662_1]

Glycine, serine and threonine metabolism
1. Glycine-cleavage complex (GCCa), EC 1.4.4.2
   Glycine + H+ + Lipoylprotein → CO2 + S Aminomethyldihydrolipoylprotein  (cytosol)
   Genes: gcvPA [WP_005333842_1] and gcvPB [WP_005333843_1]

One carbon pool by folate
1. Glycine cleavage complex (GCCb), EC 2.1.2.10
   5,6,7,8-Tetrahydrofolate + S Aminomethyldihydrolipoylprotein → 5,10-Methylenetetrahydrofolate + Ammonium + Dihydrolipolprotein  (cytosol)
   Genes: gcvT [WP_005333839_1] or (gcvT [WP_005333839_1] and gcvH [WP_005333840_1])

Glyoxylate Metabolism
1. Glycerate kinase (GLYCK), EC 2.7.1.31
   ATP + (R)-Glycerate → 3-Phospho-D-glycerate + ADP + H+  (cytosol)
   Genes: NQ560_RS07880 [WP_005332648_1]

Glyoxylate and dicarboxylate metabolism
1. Glycine oxidase (GLYO1), EC 1.4.3.19, 1.4.3.3
   Glycine + H2O + O2 → Glyoxylate + Hydrogen peroxide + Ammonium  (cytosol)
   Genes: NQ560_RS08140 [WP_005332569_1]

Calvin cycle/Pentose phosphate pathway
1. Glyoxalase I; Ni-dependent (GLYOX_1), EC 4.4.1.5
   (R)-S-Lactoylglutathione ⇌ Reduced glutathione + Methylglyoxal  (cytosol)
   Genes: NQ560_RS02385 [WP_005332140_1]

Nitrite metabolism
1. Hydroxylamine reductase (HAMR), EC 1.7.99.1
   2 H+ + Nicotinamide adenine dinucleotide - reduced + Hydroxylamine → H2O + Nicotinamide adenine dinucleotide + Ammonium  (cytosol)
   Genes: hcp [WP_005330935_1]

Butanoate metabolism
1. HCO3 equilibration reaction (HCO3E), EC 4.2.1.1
   CO2 + H2O ⇌ H+ + Bicarbonate  (cytosol)
   Genes: none (spontaneous)

Starch and sucrose metabolism
1. Alpha glucosidase (MALT), EC 3.2.1.20
   H2O + Maltose → 2 D-Glucose  (cytosol)
   Genes: NQ560_RS09955 [WP_005333902_1] or malQ [WP_040015498_1]

Vitamins and Cofactor Biosynthesis
1. 2C-methyl-D-erythritol 2,4 cyclodiphosphate dehydratase (MECDPDH4)
   2-C-methyl-D-erythritol 2,4-cyclodiphosphate + H+ + Ferredoxin (reduced form 4:2) → 1-hydroxy-2-methyl-2-(E)-butenyl 4-diphosphate + H2O + Ferredoxin (oxidized form 4:2)  (cytosol)
   Genes: ispG [WP_005334370_1]
2. Phosphopantothenate-cysteine ligase (PPNCL), EC 6.3.2.5
   D-4'-Phosphopantothenate + CTP + L-Cysteine → N-((R)-4-Phosphopantothenoyl)-L-cysteine + CDP + H+ + Phosphate  (cytosol)
   Genes: coaBC [WP_005335355_1]

Photosynthesis
1. Mehler reaction (MEHLER), EC 1.6.3.2
   H+ + Nicotinamide adenine dinucleotide phosphate - reduced + 0.5 O2 → H2O + Nicotinamide adenine dinucleotide phosphate  (cytosol)
   Genes: NQ560_RS02175 [WP_040015412_1]

Nicotinate and nicotinamide metabolism
1. NAPRTase (NAPRT), EC 2.4.2.11
   H+ + Nicotinate + 5-Phospho-alpha-D-ribose 1-diphosphate → Nicotinate D-ribonucleotide + Diphosphate  (cytosol)
   Genes: NQ560_RS13360 [WP_005333258_1]

Biomass and maintenance functions
1. Nucleoside-triphosphatase (ATP) (NTP1), EC 3.6.4.9
   ATP + H2O → ADP + H+ + Phosphate  (cytosol)
   Genes: dnaK [WP_005331515_1] or rsgA [WP_005334338_1] or ftsH [WP_005335266_1]
2. ATP maintenance requirement (ATPM), EC 3.6.1.15, 3.6.1.3, 3.6.1.5
   ATP + H2O → ADP + H+ + Phosphate  (cytosol)
   Genes: none (spontaneous)

Nitrate Reduction Pathway
1. Nitrite Reductase (hydroxylamine forming) (NTRIR5)
   5 H+ + Nitrite + 2 Ferredoxin (reduced form 4:2) → H2O + 2 Ferredoxin (oxidized form 4:2) + Hydroxylamine  (cytosol)

Photorespiration/Glyoxylate Degredation
1. Oxalate decarboxylase (OXADC), EC 4.1.1.2
   H+ + Oxalate → CO2 + Formate  (cytosol)
   Genes: NQ560_RS07885 [WP_005332647_1]

TCA cycle
1. Pyruvate carboxylase (PC), EC 6.4.1.1
   ATP + Bicarbonate + Pyruvate → ADP + H+ + Oxaloacetate + Phosphate  (cytosol)
   Genes: NQ560_RS03415 [WP_040015725_1] or (NQ560_RS07230 [WP_040015459_1] and NQ560_RS13485 [WP_040015523_1])
2. Pyruvate dehydrogenase (dihydrolipoamide dehydrogenase) reversible (PDHcr), EC 1.8.1.4
   Nicotinamide adenine dinucleotide + Dihydrolipoamide → H+ + Nicotinamide adenine dinucleotide - reduced + Lipoamide  (cytosol)
   Genes: lpdA [WP_005333846_1]

Gluconeogenesis
1. Pyruvate dehydrogenase (lipoamide) (PDHa), EC 1.2.4.1
   H+ + Pyruvate + Lipoamide → CO2 + S-Acetyldihydrolipoamide  (cytosol)
2. Pyruvate dehydrogenase (dihydrolipoamide) reversible (PDHbr), EC 2.3.1.12
   Coenzyme A + S-Acetyldihydrolipoamide ⇌ Acetyl-CoA + Dihydrolipoamide  (cytosol)

Propanoate metabolism
1. Propionyl-CoA carboxylase (PPCOAC), EC 6.4.1.3
   ATP + Bicarbonate + Propanoyl-CoA → ADP + H+ + (S)-Methylmalonyl-CoA + Phosphate  (cytosol)
   Genes: NQ560_RS07210 [WP_005332916_1]

Central Metabolism
1. Pyruvate,phosphate dikinase. (PPDK), EC 2.7.9.1
   ATP + Phosphate + Pyruvate → AMP + H+ + Phosphoenolpyruvate + Diphosphate  (cytosol)
   Genes: ppdK [WP_005334266_1]

Respiration
1. Polyphosphate kinase (PPK2r)
   ATP + Diphosphate → ADP + Inorganic triphosphate  (cytosol)
   Genes: ppk1 [WP_005333072_1] or pap [WP_040015514_1]
2. Polyphosphate kinase (PPKr)
   ATP + Phosphate → ADP + Diphosphate  (cytosol)
   Genes: ppk1 [WP_005333072_1] or pap [WP_040015514_1]

Nucleotides and nucleic acids
1. Phosphoribosylaminoimidazole synthetase (PRAIS_1), EC 6.3.3.1
   ATP + 2-(Formamido)-N1-(5-phospho-D-ribosyl)acetamidine → ADP + 5-amino-1-(5-phospho-D-ribosyl)imidazole + H+ + Phosphate  (cytosol)
   Genes: purM [WP_005334455_1]

Pyridoxine Metabolism
1. Pyridoxal oxidase (PYDXO), EC 1.4.3.5
   2 Hydrogen peroxide + Pyridoxamine → 2 H2O + Ammonium + 0.5 O2 + Pyridoxal  (cytosol)

Raffinose Metabolism
1. Raffinose hydrolyzing enzyme (RAFH), EC 3.2.1.26
   H2O + Raffinose → D-Fructose + Melibiose  (cytosol)
   Genes: NQ560_RS10490 [WP_005334127_1]

Glycogen and sucrose metabolism
1. Sucrose phosphate synthase (SPS), EC 2.4.1.14
   D-Fructose 6-phosphate + UDPglucose → H+ + Sucrose 6-phosphate + UDP  (cytosol)

Alanine, aspartate and glutamate metabolism
1. Serine-pyruvate aminotransferase (SPTc), EC 2.6.1.51
   Pyruvate + L-Serine ⇌ L-Alanine + Hydroxypyruvate  (cytosol)

Oxidoreduction of electron transfer metabolites
1. Succinyl-coA reductase (NADPH) (SSCOARy), EC 1.2.1.76
   H+ + Nicotinamide adenine dinucleotide phosphate - reduced + Succinyl-CoA ⇌ Coenzyme A + Nicotinamide adenine dinucleotide phosphate + Succinic semialdehyde  (cytosol)

SUCC transport
1. Succinate transport via ABC system (SUCCabc)
   ATP [cytosol] + H2O [cytosol] + Succinate [extracellular space] → ADP [cytosol] + H+ [cytosol] + Phosphate [cytosol] + Succinate [cytosol]
   Genes: NQ560_RS13715 [WP_005330882_1]

SUC transport
1. Sucrose transport in via ABC transport (SUCRabc)
   ATP [cytosol] + H2O [cytosol] + Sucrose [extracellular space] → ADP [cytosol] + H+ [cytosol] + Phosphate [cytosol] + Sucrose [cytosol]

Lipopolysaccharide biosynthesis
1. DTDP-4-dehydrorhamnose reductase (TDPDRRr), EC 1.1.1.133
   DTDP-L-rhamnose + Nicotinamide adenine dinucleotide phosphate ⇌ DTDP-4-dehydro-6-deoxy-L-mannose + H+ + Nicotinamide adenine dinucleotide phosphate - reduced  (cytosol)
   Genes: rfbD [WP_005331714_1]

Cofactor and Prosthetic Group Metabolism
1. Hydrogen peroxide reductase (thioredoxin) (THIORDXi), EC 1.11.1.16
   Hydrogen peroxide + Reduced thioredoxin → 2 H2O + Oxidized thioredoxin  (cytosol)
   Genes: (bcp [WP_005330424_1] and NQ560_RS05525 [WP_005330449_1]) or (bcp [WP_005330424_1] and trxA [WP_005330538_1]) or (bcp [WP_005330424_1] and NQ560_RS04615 [WP_005335364_1])

Aminosugar metabolism
1. UDP-N-acetyl-D-glucosamine 2-epimerase (Hydrolysis) (UAG2EMA), EC 5.1.3.7
   H2O + UDP-N-acetyl-D-glucosamine → N-Acetyl-D-mannosamine + H+ + UDP  (cytosol)
   Genes: NQ560_RS02625 [WP_005336035_1]